One subsystem of AGORA2 Campylobacter jejuni subsp jejuni LMG 23211, a genome-scale metabolic model of Campylobacter jejuni subsp jejuni LMG 23211, version 2.01: 17 reactions and 18 genes.

1. Methyltransferase, EC 2.1.1.-
   5 Methyltetrahydropteroyltri L glutamate + S-Adenosyl-L-homocysteine + H+ <-> S-Adenosyl-L-methionine + Tetrahydropteroyltri L glutamate  (cytosol)
   Genes: CJE96_RS03430
   MetaNetX MNXR29256

2. S-adenosyl-L-methionine:S-adenosyl-L-methionine 3-amino-3-carboxypropyltransferase
   3 S-Adenosyl-L-methionine <-> 3 5-Methylthioadenosine + 4 H+ + Nicotianamine  (cytosol)
   Genes: CJE96_RS07780

3. 3-Mercaptolactate:NAD+ Oxidoreductase, EC 1.1.1.27
   3-Mercaptolactate + NAD+ <-> H+ + 3-mercaptopyruvate + NADH  (cytosol)
   Genes: WP_002859260.1 or CJE96_RS05055
   MetaNetX MNXR69411

4. 3-Mercaptopyruvate:Cyanide Sulfurtransferase, EC 2.8.1.2
   3-mercaptopyruvate + Sulfite -> Pyruvate + thiosulfate(2-)  (cytosol)
   Genes: WP_002937471.1 or CJE96_RS04495
   Rhea 21743; KEGG R03105

5. cysteine synthase (Thiosulfate), EC 2.5.1.47
   O-Acetyl-L-serine + Reduced thioredoxin + thiosulfate(2-) <-> Acetate + L-cysteine + H+ + Sulfite + Oxidized thioredoxin  (cytosol)
   Genes: CJE96_RS07780
   MetaNetX MNXR82091

6. Cysteine Desulfhydrase, EC 4.4.1.1
   L-cysteine + H2O -> Hydrogen sulfide + Ammonium + Pyruvate  (cytosol)
   Genes: CJE96_RS08430 or WP_002871981.1
   MetaNetX MNXR82085

7. cysteine synthase, EC 2.5.1.47
   O-Acetyl-L-serine + Hydrogen sulfide -> Acetate + L-cysteine + H+  (cytosol)
   Genes: 889238.3.168_5.peg
   MetaNetX MNXR30965

8. L-methionine-S-oxide reductase, reversible, EC 1.8.4.13, 1.8.4.14
   L-Methionine Sulfoxide + Reduced thioredoxin <-> H2O + L-methionine + Oxidized thioredoxin  (cytosol)
   Genes: CJE96_RS01680
   MetaNetX MNXR83306

9. Methionine Adenosyltransferase, EC 2.5.1.6
   ATP + H2O + L-methionine -> S-Adenosyl-L-methionine + phosphate + Diphosphate  (cytosol)
   Genes: CJE96_RS06670
   Rhea 21083; KEGG R00177; MetaNetX MNXR101407

10. 3-Mercaptopyruvate Sulfurtransferase, EC 2.8.1.2
   hydrogen cyanide + 3-mercaptopyruvate -> H+ + Pyruvate + thiocyanate  (cytosol)
   Genes: WP_002937471.1 or CJE96_RS04495
   KEGG R03106; MetaNetX MNXR101422

11. S-ribosylhomocysteine cleavage enzyme, EC 4.4.1.21
   S-Ribosyl-L-homocysteine -> 4,5-dihydroxy-2,3-pentanedione + L-homocysteine  (cytosol)
   Genes: CJE96_RS03415 or WP_002870821.1
   MetaNetX MNXR4623

12. Cystathionine Beta-Synthase, EC 4.2.1.22
   L-homocysteine + L-serine -> L-cystathionine + H2O  (cytosol)
   Genes: 889238.3.168_5.peg
   Rhea 10115; KEGG R01290; MetaNetX MNXR97019

13. cystathionine b-lyase, EC 4.4.1.8
   L-cystathionine + H2O -> L-homocysteine + Ammonium + Pyruvate  (cytosol)
   Genes: 889238.3.33_18.peg
   MetaNetX MNXR93712

14. 5 methyltetrahydropteroyltriglutamate homocysteine S methyltransferase, EC 2.1.1.14
   5 Methyltetrahydropteroyltri L glutamate + L-homocysteine -> L-methionine + Tetrahydropteroyltri L glutamate  (cytosol)
   Genes: 889238.3.1039_18.peg
   MetaNetX MNXR7613

15. Serine acetyltransferase (EC 2.3.1.30)
   Acetyl-CoA + L-serine -> O-Acetyl-L-serine + CoA  (cytosol)
   Genes: 889238.3.1602_1.peg
   MetaNetX MNXR4808

16. Sulfate reductase, EC 1.8.2.1
   2 Ferrocytochrome C + 2 H+ + sulfate -> 2 Ferricytochrome c + H2O + Sulfite  (cytosol)
   Genes: WP_002937023.1
   MetaNetX MNXR69925

17. L-Serine Ammonia-Lyase Ec:4.3.1.17
   L-serine -> Ammonium + Pyruvate  (cytosol)
   Genes: CJE96_RS00915 and CJE96_RS00915
   MetaNetX MNXR84190

Subsystem: Methionine and cysteine metabolism